One subsystem of Shigella flexneri 2a str. 2457T (ModelSEED/ProjectNotebooks), a genome-scale metabolic model of Shigella flexneri 2a str. 2457T: 13 reactions and 13 genes.
The model file names no subsystems; reactions are grouped by the subsystem or pathway that their identifiers have in BiGG, VMH, KEGG or MetaCyc, so a group may be only a fragment of its pathway.

1. N-Acetyl-D-glucosamine-6-phosphate amidohydrolase, EC 3.5.1.25
   H2O + N-Acetyl-D-glucosamine 6-phosphate ⇌ D-Glucosamine phosphate + Acetate  (cytosol)
   Genes: peg_2903 or peg_577

2. D-Glucosamine-6-phosphate ketol-isomerase(deaminating), EC 3.5.99.6
   D-Glucosamine phosphate + H2O → NH3 + D-fructose-6-phosphate  (cytosol)
   Genes: peg_576

3. D-Glucosamine 1-phosphate 1,6-phosphomutase, EC 5.4.2.10
   D-Glucosamine1-phosphate ⇌ D-Glucosamine phosphate  (cytosol)
   Genes: peg_2312 or peg_2943

4. Acetyl-CoA:D-glucosamine-1-phosphate N-acetyltransferase, EC 2.3.1.157
   D-Glucosamine1-phosphate + Acetyl-CoA → H+ + N-Acetyl-D-glucosamine1-phosphate + CoA  (cytosol)
   Genes: peg_3394

5. UTP:N-acetyl-alpha-D-glucosamine-1-phosphate uridylyltransferase, EC 2.7.7.23
   N-Acetyl-D-glucosamine1-phosphate + UTP ⇌ PPi + UDP-N-acetylglucosamine  (cytosol)
   Genes: peg_3394

6. UDP-N-acetyl-D-glucosamine 2-epimerase, EC 3.2.1.183, 5.1.3.14
   UDP-N-acetylglucosamine + H2O ⇌ N-Acetyl-D-mannosamine + UDP  (cytosol)
   Genes: peg_3348

7. ATP:N-acyl-D-mannosamine 6-phosphotransferase, EC 2.7.1.60
   ATP + N-Acetyl-D-mannosamine ⇌ N-Acetylmannosamine 6-phosphate + ADP  (cytosol)
   Genes: peg_2982

8. N-Acetyl-D-glucosamine 6-phosphate 2-epimerase, EC 5.1.3.9
   N-Acetyl-D-glucosamine 6-phosphate ⇌ N-Acetylmannosamine 6-phosphate  (cytosol)
   Genes: peg_2983

9. N-Acetylneuraminate pyruvate-lyase, EC 2.7.1.59, 4.1.3.3, 4.2.1.66
   Neu5Ac ⇌ Pyruvate + N-Acetyl-D-mannosamine  (cytosol)
   Genes: peg_2985

10. UDP-N-acetyl-D-glucosamine 4-epimerase, EC 5.1.3.2, 5.1.3.7
   UDP-N-acetylglucosamine ⇌ UDP-N-acetyl-D-galactosamine  (cytosol)
   Genes: peg_514

11. UDP-N-acetyl-D-glucosamine 2-epimerase, EC 5.1.3.14
   UDP-N-acetylglucosamine ⇌ UDP-N-acetyl-D-mannosamine  (cytosol)
   Genes: peg_3348

12. Phosphoenolpyruvate:UDP-N-acetyl-D-glucosamine, EC 2.5.1.7
   UDP-N-acetylglucosamine + Phosphoenolpyruvate ⇌ UDP-N-acetylglucosamine enolpyruvate + Phosphate + H+  (cytosol)
   Genes: peg_2956

13. UDP-N-acetylmuramate:NADP+ oxidoreductase, EC 1.1.1.158, 1.3.1.98
   UDP-N-acetylglucosamine enolpyruvate + H+ + NADPH → NADP + UDP-MurNAc  (cytosol)
   Genes: peg_3170

Genes: peg_576, peg_2903, peg_577, peg_2312, peg_2943, peg_3394, peg_2982, peg_2983, peg_3348, peg_514, peg_2985, peg_2956, peg_3170

Subsystem: Amino sugar and nucleotide sugar metabolism